One subsystem of Bifidobacterium stercoris ATCC 43183 (AlGepe/BioDataAnalysis), a genome-scale metabolic model of Bacteroides stercoris: 8 reactions and 9 genes.

1. arabinotriose arabinosidase, EC 3.2.1.55
   Arabinotriose + 2 Water => 3 L-arabinose  (extracellular)
   Genes: g.239977.CDS.280

2. Alpha-galactosidase (EC 3.2.1.22)
   Water + mannotriose (beta-1,4) <=> D-Galactose + Melibiose  (cytosol)
   Genes: g.239977.CDS.768 or g.239977.CDS.109

3. a-galactosidase (stachyose), EC 3.2.1.22
   Water + Stachyose <=> D-Galactose + Raffinose  (cytosol)
   Genes: g.239977.CDS.768 or g.239977.CDS.109

4. Raffinose galactohydrolase, EC 3.2.1.22
   Water + Raffinose => D-Galactose + Sucrose  (cytosol)
   Genes: g.239977.CDS.768 or g.239977.CDS.109

5. sucrose hydrolyzing enzyme, EC 3.2.1.26
   Water + Sucrose => D-glucose + D-Fructose  (cytosol)
   Genes: g.239977.CDS.359 or g.239977.CDS.883 or g.239977.CDS.141

6. raffinose hydrolyzing enzyme, EC 3.2.1.26
   Water + Raffinose => D-Fructose + Melibiose  (cytosol)
   Genes: g.239977.CDS.265 or g.239977.CDS.356 or g.239977.CDS.746

7. a-galactosidase (melibiose), EC 3.2.1.22
   Water + Melibiose => D-glucose + D-Galactose  (cytosol)
   Genes: g.239977.CDS.768 or g.239977.CDS.109

8. Xylan degradation, assumed extracellular, EC 3.2.1.8
   527 Water + Oat spelt xylan, MW 79200 (DOI: 10.1002/masy.200551405) = 528 xyl_D => 528 aldehydo-D-xylose  (extracellular)

Subsystem: Plant polysaccharide degradation